Thiamine metabolism in Shewanella sp. S7
Subsystem of Shewanella_sp_S7_bc7_testmultiplegenomes (TheMEMOLab/SalmonMicrobialGenomeAtlas_SMGA), a genome-scale metabolic model of Shewanella sp. S7. It holds 8 reactions and 3 genes.

- 5-amino-1-(5-phospho-D-ribosyl)imidazole + H2O + NAD+ -> 4-Amino-2-methyl-5-phosphomethylpyrimidine + 2 Formate + 3 H+ + NADH in the cytosol. 4-amino-2-methyl-5-phosphomethylpyrimidine synthetase, encoded by Shewanella_sp._S7_bc7__testmultiplegenomes.RAST.CDS.441.
- 4-Amino-2-methyl-5-phosphomethylpyrimidine + ATP -> 2-Methyl-4-amino-5-hydroxymethylpyrimidine diphosphate + ADP in the cytosol. phosphomethylpyrimidine kinase (EC 2.7.4.7), encoded by Shewanella_sp._S7_bc7__testmultiplegenomes.RAST.CDS.440.
- 2-Methyl-4-amino-5-hydroxymethylpyrimidine diphosphate + 4-Methyl-5-(2-phosphoethyl)-thiazole + H+ -> Diphosphate + Thiamin monophosphate in the cytosol. thiamine-phosphate diphosphorylase (EC 2.5.1.3), encoded by Shewanella_sp._S7_bc7__testmultiplegenomes.RAST.CDS.440.
- ATP + Thiamin monophosphate -> ADP + Thiamine diphosphate in the cytosol. thiamine-phosphate kinase (EC 2.7.4.16), encoded by Shewanella_sp._S7_bc7__testmultiplegenomes.RAST.CDS.1287.
- 5-amino-1-(5-phospho-D-ribosyl)imidazole + S-Adenosyl-L-methionine -> 4-Amino-2-methyl-5-phosphomethylpyrimidine + carbon monoxide + 5-Deoxyadenosine + Formate + 2 H+ + L-methionine in the cytosol. 4-amino-2-methyl-5-phosphomethylpyrimidine synthetase, encoded by Shewanella_sp._S7_bc7__testmultiplegenomes.RAST.CDS.441.
- glyoxylate + Ammonium -> H2O + Iminoglycine in the cytosol. RXN-13329.c, no gene assigned.
- 4-Amino-5-hydroxymethyl-2-methylpyrimidine + ATP -> 4-Amino-2-methyl-5-phosphomethylpyrimidine + ADP + H+ in the cytosol. hydroxymethylpyrimidine kinase (ATP) (EC 2.7.1.49), encoded by Shewanella_sp._S7_bc7__testmultiplegenomes.RAST.CDS.440.
- ATP + Thiamin -> ADP + H+ + Thiamin monophosphate in the cytosol. thiamine kinase (EC 2.7.1.89), no gene assigned.